One subsystem of AGORA 1.03 Prevotella denticola F0289, a genome-scale metabolic model of Prevotella denticola F0289: 3 reactions and 2 genes.

1. L-Glutamate 5-Semialdehyde Dehydratase (Spontaneous)
   L-Glutamate 5-semialdehyde => 1-Pyrroline-5-carboxylate + H2O + H+  (cytosol)
   Genes: unknown gene

2. Ornithine Decarboxylase, EC 4.1.1.17
   H+ + Ornithine => CO2 + Putrescine  (cytosol)
   Genes: g.3366.peg.393

3. 2-Oxoglutaramate Amidohydrolase, EC 3.5.1.111, 3.5.1.3
   2-oxoglutaramate + H2O => 2-Oxoglutarate + Ammonium  (cytosol)
   Genes: g.3366.peg.1644

Subsystem: Urea cycle